504.11 (emmamglass/PATHGENN): Retinol metabolism
Organism: Kingella kingae
3 reactions and 2 genes.
The model file names no subsystems; reactions are grouped by the subsystem or pathway that their identifiers have in BiGG, VMH, KEGG or MetaCyc, so a group may be only a fragment of its pathway.
The model names genes by KEGG entries, such as est:DN752_01525. These are probably homologs, not this organism's own genes.

- 9-cis-Retinol + NADP <=> 9-cis-Retinal + NADPH + H+ in the cytosol. rxn11894 (EC 1.1.1.-), encoded by est:DN752_01525.
- Retinol + NADP <=> Retinal + NADPH + H+ in the cytosol. Retinol: Nadp+ Oxidoreductase (EC 1.1.1.-, 1.1.1.300), encoded by est:DN752_01525.
- NAD + Retinol <=> NADH + H+ + Retinal in the cytosol. Retinol Dehydrogenase (EC 1.1.1.1, 1.1.1.105), encoded by std:SPPN_10495.